Amino sugar and nucleotide sugar metabolism - Bacillus mycoides KBAB4
KEGG pathway bwe00520
Organism: Bacillus mycoides KBAB4 (Prokaryotes > Bacteria > Bacilli > Bacillus)
Genes are placed on KEGG's reference pathway by orthology. The organism may not use every step.
Class: Metabolism > Glycan biosynthesis and metabolism

## UDP-MurNAc biosynthesis, Fru-6P => UDP-MurNAc (module M00995, complete in this genome)
(1) D-Fructose 6-phosphate => D-Glucosamine 6-phosphate. L-Glutamine + D-Fructose 6-phosphate <=> L-Glutamate + D-Glucosamine 6-phosphate (R00768, EC 2.6.1.16). Catalysed by glutamine---fructose-6-phosphate transaminase (isomerizing): BcerKBAB4_0152.
(2) D-Glucosamine 6-phosphate <=> alpha-D-Glucosamine 1-phosphate. alpha-D-Glucosamine 1-phosphate <=> D-Glucosamine 6-phosphate (R02060, EC 5.4.2.10). Catalysed by phosphoglucosamine mutase: BcerKBAB4_0151.
(3) alpha-D-Glucosamine 1-phosphate => N-Acetyl-alpha-D-glucosamine 1-phosphate. Acetyl-CoA + alpha-D-Glucosamine 1-phosphate <=> CoA + N-Acetyl-alpha-D-glucosamine 1-phosphate (R05332, EC 2.3.1.157). Catalysed by bifunctional UDP-N-acetylglucosamine pyrophosphorylase / glucosamine-1-phosphate N-acetyltransferase: BcerKBAB4_0044.
(4) N-Acetyl-alpha-D-glucosamine 1-phosphate => UDP-N-acetyl-alpha-D-glucosamine. UTP + N-Acetyl-alpha-D-glucosamine 1-phosphate <=> Diphosphate + UDP-N-acetyl-alpha-D-glucosamine (R00416, EC 2.7.7.23). Catalysed by bifunctional UDP-N-acetylglucosamine pyrophosphorylase / glucosamine-1-phosphate N-acetyltransferase: BcerKBAB4_0044.
(5) UDP-N-acetyl-alpha-D-glucosamine => UDP-N-acetyl-3-(1-carboxyvinyl)-D-glucosamine. Phosphoenolpyruvate + UDP-N-acetyl-alpha-D-glucosamine <=> UDP-N-acetyl-3-(1-carboxyvinyl)-D-glucosamine + Orthophosphate (R00660, EC 2.5.1.7). Catalysed by UDP-N-acetylglucosamine 1-carboxyvinyltransferase: BcerKBAB4_5085, BcerKBAB4_5132.
(6) UDP-N-acetyl-3-(1-carboxyvinyl)-D-glucosamine => UDP-N-acetylmuramate. UDP-N-acetylmuramate + NAD+ <=> UDP-N-acetyl-3-(1-carboxyvinyl)-D-glucosamine + NADH + H+ (R03191, EC 1.3.1.98). Catalysed by UDP-N-acetylmuramate dehydrogenase: BcerKBAB4_3736, BcerKBAB4_4899. Alternatively: UDP-N-acetylmuramate + NADP+ <=> UDP-N-acetyl-3-(1-carboxyvinyl)-D-glucosamine + NADPH + H+ (R03192, EC 1.3.1.98). Catalysed by UDP-N-acetylmuramate dehydrogenase: BcerKBAB4_3736, BcerKBAB4_4899.

## UDP-Glc biosynthesis, Glc => UDP-Glc (module M00549, complete in this genome)
(1) alpha-D-Glucose => alpha-D-Glucose 6-phosphate. ATP + alpha-D-Glucose <=> ADP + alpha-D-Glucose 6-phosphate (R01786, EC 2.7.1.2). Catalysed by glucokinase: BcerKBAB4_4116.
(2) alpha-D-Glucose 6-phosphate <=> D-Glucose 1-phosphate. D-Glucose 1-phosphate <=> alpha-D-Glucose 6-phosphate (R00959, EC 5.4.2.2). Catalysed by phosphoglucomutase: BcerKBAB4_4741.
(3) D-Glucose 1-phosphate <=> UDP-glucose. UTP + D-Glucose 1-phosphate <=> Diphosphate + UDP-glucose (R00289, EC 2.7.7.9). Catalysed by UTP--glucose-1-phosphate uridylyltransferase: BcerKBAB4_4740, BcerKBAB4_5071, BcerKBAB4_5423.

## UDP-GlcA/GalA biosynthesis, UDP-Glc => UDP-GlcA => UDP-GalA (module M00999, complete in this genome)
(1) UDP-glucose => UDP-glucuronate. UDP-glucose + H2O + 2 NAD+ <=> UDP-glucuronate + 2 NADH + 2 H+ (R00286, EC 1.1.1.22). Catalysed by UDPglucose 6-dehydrogenase: BcerKBAB4_4994, BcerKBAB4_5066, BcerKBAB4_5424.
(2) UDP-glucuronate <=> UDP-D-galacturonate (R01385, EC 5.1.3.6). Catalysed by UDP-glucuronate 4-epimerase: BcerKBAB4_5065.

## UDP-Galf biosynthesis, UDP-Glc => UDP-Galf (module M01004, complete in this genome)
(1) UDP-glucose <=> UDP-alpha-D-galactose (R00291, EC 5.1.3.2). Catalysed by UDP-glucose 4-epimerase: BcerKBAB4_5244, BcerKBAB4_5056, BcerKBAB4_5669, BcerKBAB4_0257, BcerKBAB4_0424.
(2) UDP-alpha-D-galactose <=> UDP-alpha-D-galactofuranose (R00505, EC 5.4.99.9). Catalysed by UDP-galactopyranose mutase: BcerKBAB4_5059.

## GDP-Man biosynthesis, Man => GDP-Man (module M01015, partly present)
(1) D-Mannose => D-Mannose 6-phosphate. Reaction R01326. No gene is listed for this step.
(2) D-Mannose 6-phosphate <=> D-Mannose 1-phosphate (R01818, EC 5.4.2.8). Catalysed by mannose-1-phosphate guanylyltransferase / phosphomannomutase: BcerKBAB4_4120.
(3) D-Mannose 1-phosphate <=> GDP-mannose. GTP + D-Mannose 1-phosphate <=> Diphosphate + GDP-mannose (R00885, EC 2.7.7.13). Catalysed by mannose-1-phosphate guanylyltransferase / phosphomannomutase: BcerKBAB4_4120.

## Further reactions
* 1,6-Anhydro-N-acetyl-beta-muramate => N-Acetylmuramic acid 6-phosphate. ATP + 1,6-Anhydro-N-acetyl-beta-muramate + H2O <=> ADP + N-Acetylmuramic acid 6-phosphate (R12755, EC 2.7.1.170). Catalysed by anhydro-N-acetylmuramic acid kinase: BcerKBAB4_2272.
* D-Glucosamine 6-phosphate => D-Fructose 6-phosphate. D-Glucosamine 6-phosphate + H2O <=> D-Fructose 6-phosphate + Ammonia (R00765, EC 3.5.99.6). Catalysed by glucosamine-6-phosphate deaminase: BcerKBAB4_3883.
* UDP-N-acetyl-alpha-D-glucosamine <=> UDP-N-acetyl-D-mannosamine (R00420, EC 5.1.3.14). Catalysed by UDP-N-acetylglucosamine 2-epimerase (non-hydrolysing): BcerKBAB4_4993.
* Chitin => N-Acetyl-D-glucosamine. Chitin + H2O <=> N-Acetyl-D-glucosamine + Chitin (R01206, EC 3.2.1.14). Catalysed by chitinase: BcerKBAB4_3490, BcerKBAB4_0366.
* N-Acetyl-D-glucosamine 6-phosphate => D-Glucosamine 6-phosphate. N-Acetyl-D-glucosamine 6-phosphate + H2O <=> D-Glucosamine 6-phosphate + Acetate (R02059, EC 3.5.1.25). Catalysed by N-acetylglucosamine-6-phosphate deacetylase: BcerKBAB4_3884.
* N-Acetyl-D-glucosamine => N-Acetyl-D-glucosamine 6-phosphate. Protein N(pi)-phospho-L-histidine + N-Acetyl-D-glucosamine <=> Protein histidine + N-Acetyl-D-glucosamine 6-phosphate (R05199, EC 2.7.1.193). Catalysed by sugar PTS system EIIA component: BcerKBAB4_5118; N-acetylglucosamine PTS system EIICBA or EIICB component: BcerKBAB4_0418.
* Chitin => Chitobiose. Chitin + H2O <=> Chitobiose + Chitin (R02334, EC 3.2.1.14). Catalysed by chitinase: BcerKBAB4_3490, BcerKBAB4_0366.
* N-Acetylmuramic acid 6-phosphate <=> N-Acetyl-D-glucosamine 6-phosphate. (R)-Lactate + N-Acetyl-D-glucosamine 6-phosphate <=> N-Acetylmuramic acid 6-phosphate + H2O (R08555, EC 4.2.1.126). Catalysed by N-acetylmuramic acid 6-phosphate etherase: BcerKBAB4_0732.
* N-Acetylmuramate => N-Acetylmuramic acid 6-phosphate. N-Acetylmuramate + Protein N(pi)-phospho-L-histidine <=> N-Acetylmuramic acid 6-phosphate + Protein histidine (R08559, EC 2.7.1.192). Catalysed by sugar PTS system EIIA component: BcerKBAB4_5118.
* alpha-D-Glucose 6-phosphate <=> beta-D-Fructose 6-phosphate (R02740, EC 5.3.1.9). Catalysed by glucose-6-phosphate isomerase: BcerKBAB4_4720.
* alpha-D-Glucose 6-phosphate <=> D-Fructose 6-phosphate (R13199, EC 5.3.1.9). Catalysed by glucose-6-phosphate isomerase: BcerKBAB4_4720.
* D-Glucose 1-phosphate <=> ADP-glucose. ATP + D-Glucose 1-phosphate <=> Diphosphate + ADP-glucose (R00948, EC 2.7.7.27). Catalysed by glucose-1-phosphate adenylyltransferase: BcerKBAB4_4708, BcerKBAB4_4709.
* UDP-L-arabinose <=> UDP-L-arabinofuranose (R09009, EC 5.4.99.9). Catalysed by UDP-galactopyranose mutase: BcerKBAB4_5059.
* D-Glucose => alpha-D-Glucose 6-phosphate. Protein N(pi)-phospho-L-histidine + D-Glucose <=> Protein histidine + alpha-D-Glucose 6-phosphate (R02738, EC 2.7.1.199). Catalysed by sugar PTS system EIIA component: BcerKBAB4_5118; glucose PTS system EIICBA or EIICB component: BcerKBAB4_3879.

## Other genes on the map
* BcerKBAB4_0423: UDP-glucose/GDP-mannose dehydrogenase [K13015; EC 1.1.1.136]
* BcerKBAB4_5667: UDP-glucose/GDP-mannose dehydrogenase [K13015; EC 1.1.1.136]
* BcerKBAB4_3520: polysaccharide biosynthesis protein CapD [K15894; EC 4.2.1.115]
* BcerKBAB4_5670: DegT/DnrJ/EryC1/StrS aminotransferase [K13010; EC 2.6.1.102]

## Modules complete in this genome
* UDP-Glc biosynthesis, Glc => UDP-Glc (M00549)
* UDP-GlcNAc biosynthesis, prokaryotes, Fru-6P => UDP-GlcNAc (M00909)
* UDP-MurNAc biosynthesis, Fru-6P => UDP-MurNAc (M00995)
* UDP-GlcA/GalA biosynthesis, UDP-Glc => UDP-GlcA => UDP-GalA (M00999)
* UDP-Galf biosynthesis, UDP-Glc => UDP-Galf (M01004)
